D-Alanine metabolism in Leptospira interrogans serogroup Icterohaemorrhagiae serovar copenhageni (strain Fiocruz L1-130)
Subsystem of Path2Models BMID000000140361, a genome-scale metabolic model of Leptospira interrogans serogroup Icterohaemorrhagiae serovar copenhageni (strain Fiocruz L1-130). It holds 2 reactions and 6 genes.
The model assigns no subsystems; reactions are grouped by the KEGG pathway of their KEGG reaction, so a group may be only a fragment of its pathway. Arrows are two-way because the pipeline did not curate directions.

reaction | equation | compartment | EC | gene rule | PMID
D-alanine:D-alanine ligase (ADP-forming) | H(+) + D-alanyl-D-alanine + ADP + phosphate ⇌ 2 D-alanine zwitterion + ATP | intracellular | 6.3.2.4 | LIC_RS06710 [LIC11304] or LIC_RS09455 [LIC11855] or MetaCyc_GHQI_1302_MONOMER or MetaCyc_GHQI_1851_MONOMER | -
alanine racemase | D-alanine zwitterion ⇌ L-alanine zwitterion | intracellular | 5.1.1.1 | alr [LIC20241] or MetaCyc_GHQI_3725_MONOMER | -

Genes: LIC_RS06710, LIC_RS09455, MetaCyc_GHQI_1302_MONOMER, MetaCyc_GHQI_1851_MONOMER, alr, MetaCyc_GHQI_3725_MONOMER